One subsystem of 1359155.3 (emmamglass/PATHGENN), a genome-scale metabolic model of Anaplasma phagocytophilum str. ApWI1: 6 reactions and 8 genes.
The model file names no subsystems; reactions are grouped by the subsystem or pathway that their identifiers have in BiGG, VMH, KEGG or MetaCyc, so a group may be only a fragment of its pathway.
The model names genes by KEGG entries, such as apd:YYY_03945. These are probably homologs, not this organism's own genes.

reaction | equation | compartment | EC | gene rule | PMID
Biotin:CoA ligase (AMP-forming) | BIOT + ATP => Biotinyl-5-AMP + PPi | cytosol | 6.2.1.11, 6.3.4.10, 6.3.4.11 | apd:YYY_03945 or aph:APH_0876 | -
Biotinyl-5'-AMP:apo-[carboxylase] ligase (AMP-forming) | Apo-[carboxylase] + Biotinyl-5-AMP <=> Holo-[carboxylase] + AMP + 2 H+ | cytosol | 6.3.4.10, 6.3.4.11, 6.3.4.15 | apd:YYY_03945 or aph:APH_0876 | -
6-Carboxyhexanoyl-Coa:L-Alanine C-Carboxyhexanoyltransferase (Decarboxylating) | L-Alanine + Pimeloyl-CoA + H+ <=> 8-Amino-7-oxononanoate + CoA + CO2 | cytosol | 2.3.1.47 | apd:YYY_04690 or apha:WSQ_04510 | -
7,8-diaminonanoate transaminase | 8-Amino-7-oxononanoate + S-Adenosyl-L-methionine <=> S-Adenosyl-4-methylthio-2-oxobutanoate + 7-8-Diaminononanoate | cytosol | 2.6.1.62 | aph:APH_0482 | -
7,8-Diaminononanoate:carbon-dioxide cyclo-ligase | 7-8-Diaminononanoate + ATP + CO2 => Dethiobiotin + ADP + Phosphate + 3 H+ | cytosol | 6.3.3.3 | aph:APH_1228 | -
S-Adenosyl-L-Methionine:Malonyl-Coa O-Methyltransferase | S-Adenosyl-L-methionine + Malonyl-CoA <=> Malonyl-CoA methyl ester + S-Adenosyl-homocysteine | cytosol | 2.1.1.197 | tvr:TVD_12860 or aph:APH_0025 | -

Subsystem: Biotin metabolism